One subsystem of pcm.v1 (emilpaulitz/PCM), a genome-scale metabolic model of Arabidopsis thaliana: 3 reactions and 3 genes.

reaction | equation | compartment | EC | gene rule | PMID
phytyl-diphosphate:2-carboxy-1,4-naphthoquinone phytyltransferase | [PR010401] Phytyl_diphosphate + 2-Carboxy-1,4-naphthoquinone → CO2, carbon dioxide + Diphosphate, Pyrophosphate + 2-Phytyl-1,4-naphthoquinone | chloroplast | - | ABC4 [At1g60600] | -
NADPH:demethylphylloquinone oxidoreductase | NADPH + H+, proton + 2-Phytyl-1,4-naphthoquinone ⇌ NADP+ + Demethylphylloquinol | chloroplast | - | NDC1 [At5g08740] | -
S-adenosyl-L-methionine:2-phytyl-1,4-naphthoquinol C-methyltransferase | S-Adenosylmethionine + Demethylphylloquinol ⇌ Adenosylhomocysteine + H+, proton + Phylloquinol | chloroplast | - | MENG [At1g23360] | -

Subsystem: Ubiquinone and other terpenoid-quinone biosynthesis,MetaCyc:phylloquinol biosynthesis